Porphyrin and chlorophyll metabolism in an organism or community that the file does not name
Subsystem of gapfilled_cpd00104_c0 (C-CoMP-STC/GEM-mit1002), a genome-scale metabolic model of an organism or community that the file does not name. It holds 19 reactions and 18 genes.
The model file names no subsystems; reactions are grouped by the subsystem or pathway that their identifiers have in BiGG, VMH, KEGG or MetaCyc, so a group may be only a fragment of its pathway.

- 4 H+ + UroporphyrinogenI -> 4 CO2 + CoproporphyrinogenI in the cytosol. Uroporphyrinogen I carboxy-lyase (EC 4.1.1.37), encoded by 3675.
- ATP + H+ + Cob(I)yrinate diamide -> Triphosphate + Adenosyl cobyrinate diamide in the cytosol. ATP:cob(I)yrinic acid-a,c-diamide Cobeta-adenosyltransferase (EC 2.5.1.17), encoded by 1579.
- 2 5-Aminolevulinate -> 2 H2O + H+ + Porphobilinogen in the cytosol. 5-aminolevulinate hydro-lyase (adding 5-aminolevulinate and cyclizing; porphobilinogen-forming) (EC 4.2.1.24), encoded by 496.
- H2O + 4 Porphobilinogen -> 4 NH3 + Hydroxymethylbilane in the cytosol. porphobilinogen:(4-[2-carboxyethyl]-3-[carboxymethyl]pyrrol-2-yl)methyltransferase (hydrolysing) (EC 2.5.1.61, 4.3.1.8), encoded by 96.
- Hydroxymethylbilane <-> H2O + UroporphyrinogenIII in the cytosol. Hydroxymethylbilane hydro-lyase(cyclizing) (EC 4.2.1.75), encoded by 95.
- 4 H+ + UroporphyrinogenIII -> 4 CO2 + CoproporphyrinogenIII in the cytosol. Uroporphyrinogen-III carboxy-lyase (EC 4.1.1.37), encoded by 3675.
- 2 S-Adenosyl-L-methionine + CoproporphyrinogenIII -> 2 CO2 + 2 L-Methionine + ProtoporphyrinogenIX + 2 5'-Deoxyadenosine in the cytosol. coproporphyrinogen-III:S-adenosyl-L-methionine oxidoreductase(decarboxylating) (EC 1.3.98.3, 1.3.99.22), encoded by 2239.
- O2 + 2 H+ + CoproporphyrinogenIII -> 2 H2O + 2 CO2 + ProtoporphyrinogenIX in the cytosol. Coproporphyrinogen:oxygen oxidoreductase(decarboxylating) (EC 1.3.3.3), encoded by 25.
- NAD + Precorrin 2 <-> NADH + 2 H+ + Sirohydrochlorin in the cytosol. S-Adenosyl-L-methionine:uroporphyrin-III C-methyltransferase (EC 1.3.1.76), encoded by 645 or 682.
- 2 H+ + Siroheme <-> Sirohydrochlorin + Fe2+ in the cytosol. S-Adenosyl-L-methionine:uroporphyrin-III C-methyltransferase (EC 4.99.1.4), encoded by 645 or 682.
- O2 + 4 H+ + 4 Fe2+ -> 2 H2O + 4 fe3 in the cytosol. Fe(II):oxygen oxidoreductase (EC 1.16.3.1), encoded by 2046 or 2048 or 2047.
- Protoporphyrin + Fe2+ <-> Heme + 2 H+ in the cytosol. protoheme ferro-lyase (protoporphyrin-forming) (EC 4.99.1.1), encoded by 3662.
- H2O + Heme + Farnesyldiphosphate -> PPi + H+ + hemeO in the cytosol. protoheme IX farnesyltransferase (EC 2.5.1.-), encoded by 3906 or 3804.
- 5-Aminolevulinate <-> L-Glutamate1-semialdehyde in the cytosol. (S)-4-Amino-5-oxopentanoate 4,5-aminomutase (EC 5.4.3.8), encoded by 405.
- NADPH + H+ + L-Glutamyl-tRNA-Glu <-> NADP + L-Glutamate1-semialdehyde + tRNA-Glu in the cytosol. L-glutamate-semialdehyde: NADP+ oxidoreductase(L-glutamyl-tRNA(Glu)-forming) (EC 1.2.1.70), encoded by 1451.
- ATP + L-Glutamate + tRNA-Glu -> PPi + AMP + H+ + L-Glutamyl-tRNA-Glu in the cytosol. L-Glutamate:tRNA(Glu) ligase (AMP-forming) (EC 6.1.1.17, 6.1.1.24), encoded by 1354.
- ATP + H+ + Cobinamide -> Triphosphate + Adenosyl cobinamide in the cytosol. ATP:cobinamide Cobeta-adenosyltransferase (EC 2.5.1.17), encoded by 1579.
- ATP + Cbl -> Calomide + Triphosphate in the cytosol. ATP:cob(I)alamin Co-beta-adenosyltransferase (EC 2.5.1.17), encoded by 1579.
- NAD + 7(1)-Hydroxychlorophyll a -> NADH + H+ + Chlorophyll b in the cytosol. 7(1)-hydroxychlorophyll-a:NAD+ oxidoreductase (EC 1.1.1.294), no gene assigned.

Genes: 3675, 96, 95, 1579, 1354, 3906, 3804, 496, 645, 682, 405, 2239, 25, 2046, 2048, 2047, 1451, 3662